# Propanoate metabolism - Burkholderia pseudomallei BPC006
KEGG pathway bpq00640
Organism: Burkholderia pseudomallei BPC006 (Prokaryotes > Bacteria > Betaproteobacteria > Burkholderia)
Genes are placed on KEGG's reference pathway by orthology. The organism may not use every step.
Class: Metabolism > Carbohydrate metabolism

Methylcitrate cycle (module M00982, complete in this genome)
1. Oxaloacetate + Propanoyl-CoA <=> 2-Methylcitrate. 2-Methylcitrate + CoA <=> Propanoyl-CoA + Oxaloacetate + H2O (R00931, EC 2.3.3.5). Catalysed by 2-methylcitrate synthase: BPC006_II0276.
2. 2-Methylcitrate => 2-Methyl-trans-aconitate. 2-Methylcitrate <=> 2-Methyl-trans-aconitate + H2O (R11263, EC 4.2.1.117). Catalysed by 2-methylcitrate dehydratase (2-methyl-trans-aconitate forming): BPC006_II0277.
3. 2-Methyl-trans-aconitate <=> (Z)-But-2-ene-1,2,3-tricarboxylate (R11264, EC 5.3.3.-). Catalysed by 2-methylaconitate isomerase: BPC006_II0278.
  Alternative to steps 2-3: 2-Methylcitrate => (Z)-But-2-ene-1,2,3-tricarboxylate. 2-Methylcitrate <=> (Z)-But-2-ene-1,2,3-tricarboxylate + H2O (R04424, EC 4.2.1.79). Catalysed by 2-methylcitrate dehydratase: BPC006_II2312, BPC006_II2872.
4. (Z)-But-2-ene-1,2,3-tricarboxylate <=> (2S,3R)-3-Hydroxybutane-1,2,3-tricarboxylate. Reaction R04425. No gene is listed for this step.
5. (2S,3R)-3-Hydroxybutane-1,2,3-tricarboxylate <=> Succinate. (2S,3R)-3-Hydroxybutane-1,2,3-tricarboxylate <=> Pyruvate + Succinate (R00409, EC 4.1.3.30). Catalysed by methylisocitrate lyase: BPC006_II0275.
6. Succinate => Fumarate. Quinone + Succinate <=> Hydroquinone + Fumarate (R02164, EC 1.3.5.1). Catalysed by succinate dehydrogenase flavoprotein subunit: BPC006_II2305; succinate dehydrogenase iron-sulfur subunit: BPC006_II2304; succinate dehydrogenase membrane anchor subunit: BPC006_II2306.
7. Fumarate => (S)-Malate. Reaction R01082. No gene is listed for this step.
8. (S)-Malate => Oxaloacetate. (S)-Malate + NAD+ <=> Oxaloacetate + NADH + H+ (R00342, EC 1.1.1.37). Catalysed by malate dehydrogenase: BPC006_II2309.

Further reactions
  Propenoyl-CoA <=> 3-Hydroxypropionyl-CoA. 3-Hydroxypropionyl-CoA <=> Propenoyl-CoA + H2O (R03045, EC 4.2.1.17). Catalysed by enoyl-CoA hydratase: BPC006_I3625; 3-hydroxyacyl-CoA dehydrogenase / enoyl-CoA hydratase / 3-hydroxybutyryl-CoA epimerase: BPC006_I0072.
  3-Oxopropanoate => Acetyl-CoA. 3-Oxopropanoate + CoA + NAD+ <=> Acetyl-CoA + CO2 + NADH + H+ (R00705, EC 1.2.1.18, 1.2.1.27). Catalysed by malonate-semialdehyde dehydrogenase (acetylating) / methylmalonate-semialdehyde dehydrogenase: BPC006_I4104, BPC006_II1044, BPC006_II0875.
  3-Oxopropanoate => Acetyl-CoA. 3-Oxopropanoate + CoA + NADP+ <=> Acetyl-CoA + CO2 + NADPH + H+ (R00706, EC 1.2.1.18). Catalysed by malonate-semialdehyde dehydrogenase (acetylating) / methylmalonate-semialdehyde dehydrogenase: BPC006_I4104, BPC006_II1044, BPC006_II0875.
  Propanoyl-CoA <=> Propionyladenylate. Propionyladenylate + CoA <=> AMP + Propanoyl-CoA (R00926, EC 6.2.1.1). Catalysed by acetyl-CoA synthetase: BPC006_II0504, BPC006_I1586, BPC006_II0874.
  Propionyladenylate <=> Propanoate. ATP + Propanoate <=> Diphosphate + Propionyladenylate (R01354, EC 6.2.1.1). Catalysed by acetyl-CoA synthetase: BPC006_II0504, BPC006_I1586, BPC006_II0874.
  Propanoyl phosphate <=> Propanoyl-CoA. Propanoyl-CoA + Orthophosphate <=> Propanoyl phosphate + CoA (R00921, EC 2.3.1.8). Catalysed by phosphate acetyltransferase: BPC006_II2618.
  Thiamin diphosphate + 2-Oxobutanoate => 2-(alpha-Hydroxypropyl)thiamine diphosphate. 2-Oxobutanoate + Thiamin diphosphate <=> 2-(alpha-Hydroxypropyl)thiamine diphosphate + CO2 (R10996, EC 1.2.4.4). Catalysed by 2-oxoisovalerate dehydrogenase E1 component subunit alpha: BPC006_II3014; 2-oxoisovalerate dehydrogenase E1 component subunit beta: BPC006_II3013.
  2-(alpha-Hydroxypropyl)thiamine diphosphate + Enzyme N6-(lipoyl)lysine <=> Enzyme N6-(S-propyldihydrolipoyl)lysine + Thiamin diphosphate (R10997, EC 1.2.4.4). Catalysed by 2-oxoisovalerate dehydrogenase E1 component subunit alpha: BPC006_II3014; 2-oxoisovalerate dehydrogenase E1 component subunit beta: BPC006_II3013.
  Enzyme N6-(S-propyldihydrolipoyl)lysine => Enzyme N6-(dihydrolipoyl)lysine + Propanoyl-CoA. Propanoyl-CoA + Enzyme N6-(dihydrolipoyl)lysine <=> CoA + Enzyme N6-(S-propyldihydrolipoyl)lysine (R10998, EC 2.3.1.168). Catalysed by 2-oxoisovalerate dehydrogenase E2 component (dihydrolipoyl transacylase): BPC006_II3012.
  Enzyme N6-(dihydrolipoyl)lysine => Enzyme N6-(lipoyl)lysine. Enzyme N6-(dihydrolipoyl)lysine + NAD+ <=> Enzyme N6-(lipoyl)lysine + NADH + H+ (R07618, EC 1.8.1.4). Catalysed by dihydrolipoyl dehydrogenase: BPC006_I1824, BPC006_I2708, BPC006_II3011.
  Propanoate <=> Propanoyl phosphate. ATP + Propanoate <=> ADP + Propanoyl phosphate (R01353, EC 2.7.2.1). Catalysed by acetate kinase: BPC006_II2619.
  3-Oxopropanoate <=> beta-Alanine. L-Alanine + 3-Oxopropanoate <=> Pyruvate + beta-Alanine (R00907, EC 2.6.1.18). Catalysed by beta-alanine--pyruvate transaminase: BPC006_I3144, BPC006_II1043.
  beta-Alanine <=> 3-Oxopropanoate. beta-Alanine + 2-Oxoglutarate <=> 3-Oxopropanoate + L-Glutamate (R00908, EC 2.6.1.19). Catalysed by 4-aminobutyrate aminotransferase: BPC006_II0378.
  Acetyl-CoA => Malonyl-CoA. ATP + Acetyl-CoA + HCO3- <=> ADP + Orthophosphate + Malonyl-CoA (R00742, EC 6.4.1.2). Catalysed by acetyl-CoA carboxylase, biotin carboxylase subunit: BPC006_I3553, BPC006_II0260; acetyl-CoA carboxylase carboxyl transferase subunit alpha: BPC006_I2639; acetyl-CoA carboxylase carboxyl transferase subunit beta: BPC006_II2278; acetyl-CoA carboxylase biotin carboxyl carrier protein: BPC006_I3552, BPC006_II0261.
  (S)-Methylmalonate semialdehyde => Propanoyl-CoA. (S)-Methylmalonate semialdehyde + CoA + NAD+ <=> Propanoyl-CoA + CO2 + NADH + H+ (R00935, EC 1.2.1.27). Catalysed by malonate-semialdehyde dehydrogenase (acetylating) / methylmalonate-semialdehyde dehydrogenase: BPC006_I4104, BPC006_II1044, BPC006_II0875.
  Succinate <=> Succinyl-CoA. ATP + Succinate + CoA <=> ADP + Orthophosphate + Succinyl-CoA (R00405, EC 6.2.1.5). Catalysed by succinyl-CoA synthetase alpha subunit: BPC006_I0806; succinyl-CoA synthetase beta subunit: BPC006_I0805.
  Glycerone phosphate => Methylglyoxal. Glycerone phosphate <=> Methylglyoxal + Orthophosphate (R01016, EC 4.2.3.3). Catalysed by methylglyoxal synthase: BPC006_I1293.
  Methylglyoxal => Hydroxyacetone. Methylglyoxal + NADPH + H+ <=> Hydroxyacetone + NADP+ (R02528, EC 1.1.1.-). Catalysed by NADP-dependent alcohol dehydrogenase: BPC006_II1682.

Compounds on the reference map, across all species
Acetyl-CoA; Succinate; Thiamin diphosphate; Malonyl-CoA; Succinyl-CoA; beta-Alanine; Propanoyl-CoA; 2-Oxobutanoate; Glycerone phosphate; Propanoate; (S)-Lactate; 3-Oxopropanoate; (S)-Lactaldehyde; Propanal; Acrylic acid; Methylglyoxal; Propane-1,2-diol; (S)-Methylmalonyl-CoA; Propynoate; Lactoyl-CoA; Propenoyl-CoA; 3-Hydroxypropanoate; (R)-Methylmalonyl-CoA; Methylmalonate; 2-Methylcitrate; beta-Alanyl-CoA; Propanoyl phosphate; (Z)-But-2-ene-1,2,3-tricarboxylate; (2S,3R)-3-Hydroxybutane-1,2,3-tricarboxylate; Hydroxyacetone; 3-Hydroxypropionyl-CoA; Propane-1-ol; Propionyladenylate; 2-Hydroxybutanoic acid; 3-Oxopropionyl-CoA; (S)-Methylmalonate semialdehyde; Enzyme N6-(lipoyl)lysine; Enzyme N6-(dihydrolipoyl)lysine; 2-(alpha-Hydroxypropyl)thiamine diphosphate; Enzyme N6-(S-propyldihydrolipoyl)lysine; 2-Methyl-trans-aconitate

Modules complete in this genome
  Methylcitrate cycle (M00982)

Related pathways
  Glycolysis / Gluconeogenesis; Citrate cycle (TCA cycle); Glycine, serine and threonine metabolism; Cysteine and methionine metabolism; Valine, leucine and isoleucine degradation; beta-Alanine metabolism; Pyruvate metabolism; C5-Branched dibasic acid metabolism; Pantothenate and CoA biosynthesis
